One subsystem of R_intestinalis_L182 (cumbof/muODE), a genome-scale metabolic model of an organism or community that the file does not name: 5 reactions and 2 genes.

1. 3-aminopropanal:NAD+ oxidoreductase, EC 1.2.1.3
   2 H+ + NADH + beta-Alanine <-> H2O + NAD + 3-Aminopropanal  (cytosol)
   Genes: LR027880_1_784
   KEGG R00904; MetaNetX MNXR95748

2. putrescine:2-oxoglutarate aminotransferase, EC 2.6.1.82
   2-Oxoglutarate + Putrescine -> L-Glutamate + 4-Aminobutanal  (cytosol)
   Genes: LR027880_1_2772
   KEGG R01155; MetaNetX MNXR103337

3. diamine:2-oxoglutarate aminotransferase, EC 2.6.1.82
   H+ + 2-Oxoglutarate + alpha,omega-Diamine <-> L-Glutamate + omega-Aminoaldehyde  (cytosol)
   Genes: LR027880_1_2772
   KEGG R01155; MetaNetX MNXR103337

4. 4-aminobutanal:NAD+ 1-oxidoreductase, EC 1.2.1.3
   H2O + NAD + 4-Aminobutanal -> 2 H+ + NADH + GABA  (cytosol)
   Genes: LR027880_1_784
   KEGG R02549; MetaNetX MNXR95191

5. rxn05118, EC 2.6.1.82
   4-Aminobutanal <-> H2O + 1-Pyrroline  (cytosol)
   Genes: LR027880_1_2772
   KEGG R07408; MetaNetX MNXR103470

Subsystem: putrescine degradation I